1167_or_mb1_mdr_rdr_dp_mb2_lib_bz_fix (JorgeAEP/JorgeEspejel_MasterThesis), a genome-scale metabolic model of an organism or community that the file does not name: subsystems with one or two reactions
The model file names no subsystems; reactions are grouped by the subsystem or pathway that their identifiers have in BiGG, VMH, KEGG or MetaCyc, so a group may be only a fragment of its pathway.

1 2 Propanediol Catabolism
1. R Propane 1 2 diol dehydratase (12PPDRDH)
   (R)-Propane-1,2-diol → H2O + Propanal  (cytosol)

Alternate Carbon
1. 1,3-propanediol dehydrogenase (13PPDH2_1)
   H+ + L-Lactaldehyde + Nicotinamide adenine dinucleotide phosphate - reduced ⇌ 1,3-Propanediol + Nicotinamide adenine dinucleotide phosphate  (cytosol)
   Genes: BDLOJB_02256
2. Manose epimerase (MANE)
   D-Mannose ⇌ D-Glucose  (cytosol)

Pantothenate and CoA biosynthesis
1. 2-dehydropantoate formaldehyde-lyase (3-methyl-2-oxobutanoate-forming) (2DHPFALDL), EC 2.1.2.11, 4.1.2.12
   2-Dehydropantoate ⇌ 3-Methyl-2-oxobutanoate + Formaldehyde  (cytosol)
   Genes: BDLOJB_00990
2. Pantoate---beta-alanine ligase (PBAL), EC 6.3.2.1
   Beta-Alanine + ATP + (R)-Pantoate → AMP + H+ + (R)-Pantothenate + Diphosphate  (cytosol)
   Genes: BDLOJB_02323

Ubiquinone and other terpenoid-quinone biosynthesis
1. 2 succinyl 6 hydroxy 2 4 cyclohexadiene 1 carboxylate synthase (2S6HCCi), EC 2.2.1.9, 2.5.1.64, 4.1.1.71, 4.1.3.-, 4.2.99.20
   2-Oxoglutarate + H+ + Isochorismate ⇌ 2-Succinyl-6-hydroxy-2,4-cyclohexadiene-1-carboxylate + CO2 + Pyruvate  (cytosol)
   Genes: BDLOJB_05013

PHAs Metabolism
1. 3 Hydroxyacyl ACPCoA Transacylase (3HAACOAT140)
   (R)-3-Hydroxytetradecanoyl-[acyl-carrier protein] + Coenzyme A ⇌ Acyl carrier protein + (R)-3-hydroxytetradecanoyl-coa  (cytosol)
2. 3 hydroxyacyl Coa dehydratase   3R  3 hydroxytetradecanoyl CoA (RECOAH6)
   (R)-3-hydroxytetradecanoyl-coa ⇌ H2O + Trans-Tetradec-2-enoyl-CoA  (cytosol)

Complex Alcohol Metabolism
1. 3 Methyl 2 oxopentanoate decarboxylase (3MOPDC), EC 4.1.1.72
   (S)-3-Methyl-2-oxopentanoate + H+ → 2 methylbutyraldehyde + CO2  (cytosol)
   Genes: BDLOJB_04767

Aromatic Acid Breakdown
1. Aldehyde dehydrogenase  4 hydroxyphenylacetaldehyde  NAD (4HALDD), EC 1.2.1.53
   4-Hydroxyphenylacetaldehyde + H2O + Nicotinamide adenine dinucleotide ⇌ 4-Hydroxyphenylacetate + 2 H+ + Nicotinamide adenine dinucleotide - reduced  (cytosol)
   Genes: BDLOJB_00992

Cofactor and Prosthetic Group Biosynthesis, Thiamine Metabolism
1. 4 hydroxy benzyl alcohol dehydrogenase (4HBADH)
   4-Hydroxy-benzyl alcohol + Nicotinamide adenine dinucleotide ⇌ 4-Hydroxybenzaldehyde + H+ + Nicotinamide adenine dinucleotide - reduced  (cytosol)

Aminosugars metabolism
1. Phosphoacetylglucosamine mutase (ACGAMPM), EC 5.4.2.3
   N-Acetyl-D-glucosamine 6-phosphate ⇌ N-Acetyl-D-glucosamine 1-phosphate  (cytosol)

Amino acid metabolism: Valine, Leucine and Isoleucine biosynthesis
1. Acetolactate synthase (step 2) (ACLSb)
   2-(alpha-Hydroxyethyl)thiamine diphosphate + Pyruvate → (S)-2-Acetolactate + Thiamine diphosphate  (cytosol)
   Genes: BDLOJB_04767

Vitamins & Cofactor Biosynthesis
1. [acyl-carrier-protein] phosphodiesterase (ACPpds), EC 3.1.4.14
   Acyl carrier protein + H2O → Apoprotein + 2 H+ + Pantetheine 4'-phosphate  (cytosol)
   Genes: BDLOJB_04574 or BDLOJB_04733

Alternate Carbon, Butanediol Metabolism
1. Acetoin dehydrogenase (ACTD2)
   R Acetoin + Coenzyme A + Nicotinamide adenine dinucleotide → Acetaldehyde + Acetyl-CoA + H+ + Nicotinamide adenine dinucleotide - reduced  (cytosol)
   Genes: BDLOJB_02181 or BDLOJB_02555 or BDLOJB_02976

Coenzymes and prosthetic groups
1. 4 amino 5 hydroxymethyl 2 methylpyrimidine synthetase (AHMMPS_1)
   5-amino-1-(5-phospho-D-ribosyl)imidazole + H2O → 4-Amino-5-hydroxymethyl-2-methylpyrimidine + Glycolaldehyde + 0.5 O2 + Phosphate  (cytosol)
   Genes: BDLOJB_00150 or BDLOJB_03114

IMP Biosynthesis
1. Phosphoribosylaminoimidazole carboxylase (AIRCr), EC 4.1.1.21
   5-amino-1-(5-phospho-D-ribosyl)imidazole + CO2 ⇌ 5-amino-1-(5-phospho-D-ribosyl)imidazole-4-carboxylate + H+  (cytosol)
   Genes: BDLOJB_00215 or (BDLOJB_01889 and BDLOJB_01890)

Glycerolipid metabolism
1. Alcohol dehydrogenase  glycerol  NADP (ALCD19y), EC 1.1.1.2, 1.1.1.21, 1.1.1.372, 1.1.1.72
   D-Glyceraldehyde + H+ + Nicotinamide adenine dinucleotide phosphate - reduced ⇌ Glycerol + Nicotinamide adenine dinucleotide phosphate  (cytosol)
   Genes: BDLOJB_00857 or BDLOJB_01619
2. D-Glyceraldehyde dehydrogenase (GLYALDDr), EC 1.2.1.3
   D-Glyceraldehyde + H2O + Nicotinamide adenine dinucleotide → (R)-Glycerate + 2 H+ + Nicotinamide adenine dinucleotide - reduced  (cytosol)
   Genes: BDLOJB_00992

Alanine, aspartate and glutamate metabolism
1. Acetamidase (AMID_1), EC 3.5.1.4
   Acetamide + H2O → Acetate + Ammonium  (cytosol)
   Genes: BDLOJB_02376

Ubiquinone Biosynthesis
1. S-adenosylmethione:2-demthylmenaquinone methyltransferase (menaquinone 8) (AMMQT8)
   2-Demethylmenaquinone 8 + S-Adenosyl-L-methionine + H+ → S-Adenosyl-L-homocysteine + Menaquinol 8  (cytosol)
   Genes: BDLOJB_01551

Propanoate metabolism
1. APAT_1
   ATP + Propionate (n-C3:0) ⇌ Diphosphate + Propionyladenylate  (cytosol)
   Genes: BDLOJB_04931
2. PACPT_1
   Coenzyme A + Propionyladenylate ⇌ AMP + Propanoyl-CoA  (cytosol)
   Genes: BDLOJB_04931

Pentose and glucuronate interconversions
1. Arabinose reductase (ARABR), EC 1.1.1.2, 1.1.1.21
   L-Arabinose + H+ + Nicotinamide adenine dinucleotide phosphate - reduced → L Arabinitol + Nicotinamide adenine dinucleotide phosphate  (cytosol)
   Genes: BDLOJB_04788

Methionine Salvage
1. Enolase-phosphatase E1 (ENOPH), EC 3.1.3.77
   2,3-diketo-5-methylthio-1-phosphopentane + H2O → 1,2-Dihydroxy-5-(methylthio)pent-1-en-3-one + Phosphate  (cytosol)
2. 1;2-dihydroxy-3-keto-5-methylthiopentene dioxygenase (ARD), EC 1.13.11.54
   1,2-Dihydroxy-5-(methylthio)pent-1-en-3-one + O2 → 2-keto-4-methylthiobutyrate + Formate + 2 H+  (cytosol)
   Genes: BDLOJB_00426

Urea cycle/amino group metabolism
1. Arginase (ARGN), EC 3.5.3.1
   L-Arginine + H2O → Ornithine + Urea  (cytosol)
   Genes: BDLOJB_00954

Nicotinate and nicotinamide metabolism
1. L-aspartate oxidase (ASPO2), EC 1.4.1.21
   L-Aspartate + Nicotinamide adenine dinucleotide → 2 H+ + Iminoaspartate + Nicotinamide adenine dinucleotide - reduced  (cytosol)
2. NAPRTase (rev) (NAPRT), EC 2.4.2.11
   H+ + Nicotinate + 5-Phospho-alpha-D-ribose 1-diphosphate ⇌ Nicotinate D-ribonucleotide + Diphosphate  (cytosol)
   Genes: BDLOJB_04174

arsenate detoxification II
1. Arsenate reductase (thioredoxin) (ASR2), EC 1.20.4.1, 1.20.4.4
   Arsenate + Reduced thioredoxin + H+ → Arsenite + H2O + Oxidized thioredoxin  (cytosol)
   Genes: BDLOJB_04551

Glycine, serine and threonine metabolism
1. Betaine-aldehyde dehydrogenase (BETALDHx), EC 1.2.1.8
   Betaine aldehyde + H2O + Nicotinamide adenine dinucleotide → Glycine betaine + 2 H+ + Nicotinamide adenine dinucleotide - reduced  (cytosol)
   Genes: BDLOJB_02707
2. Glycine-cleavage complex (GCCa), EC 1.4.4.2
   Glycine + H+ + Lipoylprotein → S Aminomethyldihydrolipoylprotein + CO2  (cytosol)
   Genes: BDLOJB_04262

Cell Envelope Biosynthesis, Cellulose Metabolism
1. Beta glucosidase  periplasmic (BGLApp)
   Cellobiose + H2O → 2 D-Glucose  (periplasm)
   Genes: BDLOJB_04356

ROS Detoxification
1. Catalase (CAT), EC 1.11.1.21, 1.11.1.6
   2 Hydrogen peroxide → 2 H2O + O2  (cytosol)
   Genes: BDLOJB_04023 or BDLOJB_04592
2. Superoxide dismutase (SPODM), EC 1.15.1.1
   2 H+ + 2 Superoxide anion → Hydrogen peroxide + O2  (cytosol)
   Genes: BDLOJB_01047 or BDLOJB_02623 or BDLOJB_04306

Other function
1. Choline dehydrogenase  FAD dependent (CHOLD2), EC 1.1.99.1
   Choline + Flavin adenine dinucleotide oxidized → Betaine aldehyde + Flavin adenine dinucleotide reduced  (cytosol)

Oxidoreduction of electron transfer metabolites
1. CO2FO
   H2O + Carbon monoxide + Oxidized ferredoxin → CO2 + 2 H+ + Reduced ferredoxin  (cytosol)
   Genes: BDLOJB_01667

Carbon metabolism
1. MNXR26399 (COCO2)
   Carbon monoxide + 2 Oxidized ferredoxin + H2O ⇌ CO2 + 2 Reduced ferredoxin + 2 H+  (cytosol)

Membrane bioenergetics
1. Menaquinol oxidase  71 protons (CYTB_B2)
   2 H+ [cytosol] + Menaquinol 7 [cytosol] + 0.5 O2 [cytosol] → H2O [cytosol] + 2 H+ [extracellular space] + Menaquinone 7 [cytosol]
   Genes: BDLOJB_01183 or BDLOJB_03175
2. Nitrate reductase (NTR3B)
   2 H+ [cytosol] + Menaquinol 7 [cytosol] + Nitrate [cytosol] → H2O [cytosol] + 2 H+ [extracellular space] + Menaquinone 7 [cytosol] + Nitrite [cytosol]
   Genes: BDLOJB_00898

PEP-dependent transporter
1. DACHpts
   Diacetylchitobiose [extracellular space] + Phosphoenolpyruvate [cytosol] → Diacetylchitobiose-6-phosphate [cytosol] + Pyruvate [cytosol]

Glyoxylate and dicarboxylate metabolism
1. 2-dehydro-3-deoxy-phosphogluconate aldolase (DDPGA), EC 4.1.3.16, 4.1.3.42
   4 Hydroxy 2 oxoglutarate ⇌ Glyoxylate + Pyruvate  (cytosol)
   Genes: BDLOJB_00519 or BDLOJB_02159
2. (3R)-3-Hydroxybutanoyl-CoA hydro-lyase (HBCHLR), EC 4.2.1.55
   (R)-3-Hydroxybutyryl-CoA ⇌ Crotonoyl-CoA + H2O  (cytosol)
   Genes: BDLOJB_02426

Fatty acid biosynthesis
1. PG160 desaturase  pg C160  pg C161d9 (DESATPG160)
   2 H+ + 2 Nicotinamide adenine dinucleotide phosphate - reduced + 2 O2 + Phosphatidylglycerol (dihexadecanoyl, n-C16:0) → 4 H2O + 2 Nicotinamide adenine dinucleotide phosphate + Phosphatidylglycerol (dihexadec-9-enoyl, n-C16:1)  (cytosol)

Glyoxylate Metabolism
1. Dehydroglycine Hydratase (DHGLYH)
   Dehydroglycine + H2O + H+ → Glyoxylate + Ammonium  (cytosol)
   Genes: none (spontaneous)

Folate biosynthesis
1. Dihydroneopterin aldolase (DHNPA_1)
   Dihydroneopterin → 2 Amino 4 hydroxy 6 hydroxymethyl 7 8 dihydropteridine + Glycolaldehyde  (cytosol)
   Genes: BDLOJB_02504
2. Dihydropteroate synthase (DHPS)
   2 Amino 4 hydroxy 6 hydroxymethyl 7 8 dihydropteridine + 4-Aminobenzoate → Dihydropteroate + H2O  (cytosol)
   Genes: BDLOJB_04378

Pyrimidine catabolism
1. Dihydropyrimidinase (5,6-dihydrouracil) (DHPM1), EC 3.5.2.2
   5,6-dihydrouracil + H2O → N-Carbamoyl-beta-alanine + H+  (cytosol)
2. Dihydrouracil dehydrogenase (NADP) (DURAD), EC 1.3.1.2
   5,6-dihydrouracil + Nicotinamide adenine dinucleotide phosphate ⇌ H+ + Nicotinamide adenine dinucleotide phosphate - reduced + Uracil  (cytosol)

Alternate Carbon and Nitrogen source, D Amino acids Metabolism
1. Cysteine racemase (DLCYSR)
   L-Cysteine ⇌ D-Cysteine  (cytosol)

Fatty acid activation
1. Fatty acid  CoA ligase  hexadecenoate (FACOAL161)
   ATP + Coenzyme A + Hexadecenoate (n-C16:1) → AMP + Hexadecenoyl-CoA (n-C16:1CoA) + Diphosphate  (cytosol)

Methane metabolism
1. Formate dehydrogenase (FDH), EC 1.2.1.2
   Formate + Nicotinamide adenine dinucleotide → CO2 + Nicotinamide adenine dinucleotide - reduced  (cytosol)
   Genes: BDLOJB_04695 and BDLOJB_04696

One carbon pool by folate
1. FGFT_1
   N1-(5-Phospho-D-ribosyl)glycinamide + H2O + 5,10-Methenyltetrahydrofolate → N2-Formyl-N1-(5-phospho-D-ribosyl)glycinamide + 2 H+ + 5,6,7,8-Tetrahydrofolate  (cytosol)
   Genes: BDLOJB_02631
2. Glycine cleavage complex (GCCb), EC 2.1.2.10
   S Aminomethyldihydrolipoylprotein + 5,6,7,8-Tetrahydrofolate → Dihydrolipolprotein + 5,10-Methylenetetrahydrofolate + Ammonium  (cytosol)
   Genes: BDLOJB_04262

Glycolysis
1. Gluconate 2 dehydrogenase  periplasm (GAD2ktpp)
   D-Gluconate [periplasm] + Ubiquinone-8 [cytosol] ⇌ 2-Dehydro-D-gluconate [periplasm] + Ubiquinol-8 [cytosol]
   Genes: BDLOJB_00282

Vitamin B12 and protoheme metabolism
1. GDOCBIK
   Adenosyl cobinamide + GTP ⇌ Adenosyl cobinamide phosphate + GDP + H+  (cytosol)
   Genes: BDLOJB_01489

Membrane Metabolism
1. GGLUCT2
   5 L Glutamyl L alanine → 5-Oxoproline + L-Alanine  (cytosol)

Glucan Metabolism
1. Glucan hydrolysis by beta-1,4- and beta-1,3 glucosidase (GLS)
   Beta-1,3/1,4-glucan (Barley, n=4, Glc beta1->3,4 Glc) + 3 H2O → 4 D-Glucose  (cytosol)
   Genes: BDLOJB_02267 or BDLOJB_03644 or BDLOJB_04137
2. Glucan hydrolysis by beta-1,4- and beta-1,3 glucosidase (GLS2)
   Beta-1,3/1,4-glucan (Barley, n=6, Glc beta1->3,4 Glc) + 5 H2O → 6 D-Glucose  (cytosol)
   Genes: BDLOJB_02267 or BDLOJB_03644 or BDLOJB_04137

Putative Transporters
1. 4-aminobutyrate/glutamate antiport (GLUABUTt7)
   4-Aminobutanoate [cytosol] + L-Glutamate [extracellular space] ⇌ 4-Aminobutanoate [extracellular space] + L-Glutamate [cytosol]

Amino acid metabolism: Alanine, Aspartate and Glutamate metabolism
1. Glutamate synthase (ferredoxin) (GLUSfx)
   2-Oxoglutarate + 2 Reduced ferredoxin + L-Glutamine + 2 H+ → 2 Oxidized ferredoxin + 2 L-Glutamate  (cytosol)
   Genes: BDLOJB_04111

Photorespiration/Glyoxylate Degredation
1. Gylcine dehydrogenase (deamidating) (GLYDHDA)
   Glyoxylate + H+ + Nicotinamide adenine dinucleotide - reduced + Ammonium → Glycine + H2O + Nicotinamide adenine dinucleotide  (cytosol)
   Genes: BDLOJB_01406

Calvin cycle/Pentose phosphate pathway
1. Glyoxalase I; Ni-dependent (GLYOX_1), EC 4.4.1.5
   (R)-S-Lactoylglutathione ⇌ Reduced glutathione + Methylglyoxal  (cytosol)
   Genes: BDLOJB_01557

Carbohydrate Metabolism
1. Gluconokinase (GNK_1)
   ATP + D-Gluconate → 6-Phospho-D-gluconate + ADP + H+  (cytosol)
   Genes: BDLOJB_00553
2. Aldose 1-epimerase (GalMr), EC 5.1.3.3
   Alpha D-glucose ⇌ D-Glucose  (cytosol)
   Genes: BDLOJB_02616

Glutathione metabolism
1. Glutathione peridoxase (GTHPi), EC 1.11.1.9
   2 Reduced glutathione + Hydrogen peroxide → Oxidized glutathione + 2 H2O  (cytosol)
   Genes: BDLOJB_03801 or BDLOJB_05016
2. 5-Oxoproline amidohydrolase (ATP-hydrolysing) (ir) (OPAH), EC 3.5.2.9
   5-Oxoproline + ATP + 2 H2O → ADP + L-Glutamate + H+ + Phosphate  (cytosol)

Fatty Acid Metabolism
1. HDECH
   1-hexadecanoyl-sn-glycerol 3-phosphate + H2O ⇌ Glycerol 3-phosphate + 3 H+ + Hexadecenoate (n-C16:1)  (cytosol)

Cholesterol metabolism
1. Hydroxymethylglutaryl CoA synthase (HMGCOAS), EC 2.3.3.10
   Acetoacetyl-CoA + Acetyl-CoA + H2O → Coenzyme A + H+ + Hydroxymethylglutaryl CoA  (cytosol)
   Genes: BDLOJB_02170

Terpenoid backbone biosynthesis
1. Hydroxymethylglutaryl-CoA lyase (HMGL), EC 4.1.3.4
   Hydroxymethylglutaryl CoA → Acetoacetate + Acetyl-CoA  (cytosol)
   Genes: BDLOJB_03913

Sulfite metabolism
1. 3-Mercaptopyruvate:Cyanide Sulfurtransferase (HMR_6515)
   Mercaptopyruvate + Sulfite → Pyruvate + Thiosulfate  (cytosol)

Fatty acid elongation
1. B-ketoacyl synthetase (palmitate, n-C16:0) (KAS8), EC 2.3.1.41, 2.3.1.85
   Acetyl-CoA + 20 H+ + 7 Malonyl CoA + 14 Nicotinamide adenine dinucleotide phosphate - reduced → 7 CO2 + 8 Coenzyme A + 6 H2O + Hexadecanoate (n-C16:0) + 14 Nicotinamide adenine dinucleotide phosphate  (cytosol)
   Genes: (BDLOJB_01917 and BDLOJB_02633) or (BDLOJB_02633 and BDLOJB_03252 and BDLOJB_04902) or (BDLOJB_01595 and BDLOJB_02566 and BDLOJB_02633 and BDLOJB_03252 and BDLOJB_04209 and BDLOJB_04902)

L-alpha-aminoadipic acid (L-AAA) biosynthesis
1. R00457 (LAT)
   2-Oxoglutarate + L-Lysine ⇌ L 2 Aminoadipate 6 semialdehyde + L-Glutamate  (cytosol)

Laminarine Metabolism
1. Laminaribiase (LMN2)
   H2O + Laminaribiose → 2 D-Glucose  (cytosol)
   Genes: BDLOJB_02267 or BDLOJB_03644

Cysteine and methionine metabolism
1. METRR
   L-Methionine ⇌ D-Methionine  (cytosol)

Inositol phosphate metabolism
1. Myo Inositol 1 phosphate synthase (MI1PS), EC 5.5.1.4
   D-Glucose 6-phosphate → 1D-myo-Inositol 1-phosphate  (cytosol)

Other
1. Ammomnium proton dissociation (NH3c)
   H+ + Ammonia ⇌ Ammonium  (cytosol)
   Genes: none (spontaneous)

Redox Metabolism
1. Nitronate Monooxygenase (NMO)
   Ethanolamine + Reduced FMN + O2 → Acetaldehyde + FMN + Nitrite + 6 H+  (cytosol)
   Genes: BDLOJB_00301

Biomass and maintenance functions
1. Nucleoside-triphosphatase (ATP) (NTP1), EC 3.6.1.15, 3.6.1.3, 3.6.1.5, 3.6.1.8, 3.6.3.1, 3.6.3.10, 3.6.3.11, 3.6.3.12, 3.6.3.14, 3.6.3.15, 3.6.3.16, 3.6.3.17, 3.6.3.18, 3.6.3.19, 3.6.3.2, 3.6.3.20, 3.6.3.21, 3.6.3.22, 3.6.3.23, 3.6.3.24, 3.6.3.25, 3.6.3.26, 3.6.3.27, 3.6.3.28, 3.6.3.29, 3.6.3.3, 3.6.3.30, 3.6.3.31, 3.6.3.32, 3.6.3.33, 3.6.3.34, 3.6.3.35, 3.6.3.36, 3.6.3.37, 3.6.3.38, 3.6.3.39, 3.6.3.4, 3.6.3.40, 3.6.3.41, 3.6.3.42, 3.6.3.43, 3.6.3.44, 3.6.3.46, 3.6.3.47, 3.6.3.48, 3.6.3.49, 3.6.3.5, 3.6.3.50, 3.6.3.51, 3.6.3.52, 3.6.3.53, 3.6.3.54, 3.6.3.6, 3.6.3.7, 3.6.3.8, 3.6.3.9, 3.6.4.1, 3.6.4.10, 3.6.4.11, 3.6.4.12, 3.6.4.13, 3.6.4.2, 3.6.4.3, 3.6.4.4, 3.6.4.5, 3.6.4.6, 3.6.4.7, 3.6.4.8, 3.6.4.9
   ATP + H2O → ADP + H+ + Phosphate  (cytosol)
   Genes: BDLOJB_02020 or BDLOJB_04344
2. ATP maintenance requirement (ATPM), EC 3.6.1.15, 3.6.1.3, 3.6.1.5
   ATP + H2O → ADP + H+ + Phosphate  (cytosol)

Nitrite metabolism
1. NTRARz
   Nitrate + Reduced thioredoxin → H2O + Nitrite + Oxidized thioredoxin  (cytosol)
   Genes: BDLOJB_03801

Lysine degradation
1. OGDE1
   2 Oxoadipate + Lipoamide + H+ → S-Glutaryldihydrolipoamide + CO2  (cytosol)
   Genes: BDLOJB_02733 or BDLOJB_02732

Stickland Reaction
1. OIVD2E
   (S)-3-Methyl-2-oxopentanoate + Coenzyme A + 4 H+ + Nicotinamide adenine dinucleotide → CO2 + 2-methylbutanoyl-CoA + Nicotinamide adenine dinucleotide - reduced  (cytosol)

Porphyrin and chlorophyll metabolism
1. PC2DHG
   Dihydrosirohydrochlorin + Nicotinamide adenine dinucleotide phosphate → Nicotinamide adenine dinucleotide phosphate - reduced + Sirohydrochlorin + H+  (cytosol)
   Genes: BDLOJB_03008

Aromatic Compound degradation
1. P-cresol methylhydroxylase / 4-hydroxybenzyl alcohol dehydrogenase(membrane bound, enzyme) (PCMEH3pp)
   4-Hydroxy-benzyl alcohol [periplasm] + Menaquinone 8 [cytosol] → 4-Hydroxybenzaldehyde [periplasm] + Menaquinol 8 [cytosol]
   Genes: BDLOJB_00896
2. 4-hydroxybenzaldehyde dehydrogenase (VNDH_2), EC 1.2.1.28, 1.2.1.64
   4-Hydroxybenzaldehyde + H2O + Nicotinamide adenine dinucleotide ⇌ 4-Hydroxybenzoate + 2 H+ + Nicotinamide adenine dinucleotide - reduced  (cytosol)

Gluconeogenesis
1. Pyruvate dehydrogenase (lipoamide) (PDHa), EC 1.2.4.1
   H+ + Lipoamide + Pyruvate → S-Acetyldihydrolipoamide + CO2  (cytosol)
   Genes: BDLOJB_00944
2. Pyruvate dehydrogenase (dihydrolipoamide) reversible (PDHbr), EC 2.3.1.12, 2.3.1.168
   S-Acetyldihydrolipoamide + Coenzyme A ⇌ Acetyl-CoA + Dihydrolipoamide  (cytosol)

Pyruvate metabolism/TCA Reactions
1. Phosphoenolpyruvate carboxylase (PEPC)
   Bicarbonate + Phosphoenolpyruvate → Oxaloacetate + Phosphate  (cytosol)
   Genes: BDLOJB_04989

Aromatic Compounds Degradation, Homogentisate pathway
1. L Phenylalanine tetrahydrobiopterinoxygen oxidoreductase  Tetrahydromonapterin (PHETHPTOX3)
   O2 + L-Phenylalanine + Tetrahydromonapterin → Dihydromonapterin + H2O + L-Tyrosine  (cytosol)
   Genes: BDLOJB_03487

CoA Biosynthesis
1. 4'-Phosphopantothenate:L-cysteine ligase (PPNCL3), EC 6.3.2.5
   D-4'-Phosphopantothenate + ATP + L-Cysteine → N-((R)-4-Phosphopantothenoyl)-L-cysteine + AMP + H+ + Diphosphate  (cytosol)
   Genes: BDLOJB_04416

Phenylalanine metabolism
1. Phenylpyruvate:oxygen oxidoreductase (hydroxylating,decarboxylating) (PPOR), EC 1.13.11.27
   O2 + Phenylpyruvate → 2-Hydroxyphenylacetate + CO2  (cytosol)
   Genes: BDLOJB_02221

Aromatic Compounds Degradation, Phenylacetyl CoA Catabolom
1. Phenylpyruvate decarboxylase (PPYRDC), EC 4.1.1.-, 4.1.1.43
   H+ + Phenylpyruvate → CO2 + Phenylacetaldehyde  (cytosol)
   Genes: BDLOJB_04767

Pyridoxine Metabolism
1. Pyridoxal oxidase (PYDXO), EC 1.4.3.5
   2 Hydrogen peroxide + Pyridoxamine → 2 H2O + Ammonium + 0.5 O2 + Pyridoxal  (cytosol)
   Genes: BDLOJB_00727

Glycogen and sucrose metabolism
1. Sucrose phosphate synthase (SPS), EC 2.4.1.14
   D-Fructose 6-phosphate + UDPglucose → H+ + Sucrose 6-phosphate + UDP  (cytosol)
   Genes: BDLOJB_00260

Thiamine metabolism
1. Thiamine diphosphokinase (TMDPK), EC 2.7.6.2
   ATP + Thiamin → AMP + H+ + Thiamine diphosphate  (cytosol)
   Genes: BDLOJB_03878

Aminosugar metabolism
1. UDP-N-acetyl-D-glucosamine 2-epimerase (Hydrolysis) (UAG2EMA), EC 3.2.1.183, 5.1.3.14, 5.1.3.7
   H2O + UDP-N-acetyl-D-glucosamine ⇌ N-Acetyl-D-mannosamine + H+ + UDP  (cytosol)
   Genes: BDLOJB_01468 or BDLOJB_01767
2. UDP-N-acetylglucosamine 4-epimerase (UAG4Ei), EC 5.1.3.2, 5.1.3.7
   UDP-N-acetyl-D-glucosamine ⇌ UDP-N-acetyl-D-galactosamine  (cytosol)
   Genes: BDLOJB_01468 or BDLOJB_01795 or BDLOJB_03249

Channel-type facilitator
1. Cation Diffusion Facilitator (Cdf) Tcdb:2.A.4.2.3 (r2465_1)
   Zinc [extracellular space] → Zinc [cytosol]
   Genes: BDLOJB_01538 or BDLOJB_01707